Lactobacillus_reuteri_MM4_1A_ (opencobra/cobratoolbox): Urea cycle
Organism: Limosilactobacillus reuteri MM4-1A
3 reactions and 3 genes.

reaction | equation | compartment | EC | gene rule | PMID
ACODAr: Acetylornithine deacetylase, reversible | N(2)-acetyl-L-ornithine + H2O ⇌ acetate + Ornithine | cytosol | - | 548485.3.peg.1376 or 548485.3.peg.1652 | -
OCBT: ornithine carbamoyltransferase | Carbamoyl phosphate + Ornithine ⇌ L-citrulline + H+ + phosphate | cytosol | 2.1.3.3 | 548485.3.peg.602 | -
G5SADs: L-Glutamate 5-Semialdehyde Dehydratase (Spontaneous) | L-Glutamate 5-semialdehyde → 1-Pyrroline-5-carboxylate + H2O + H+ | cytosol | - | - | -

Genes: 548485.3.peg.1376, 548485.3.peg.1652, 548485.3.peg.602